Pseudomonas_E_sp__S3_bc03__testmultiplegenomes_RAST_fbamodel_SEED_model (TheMEMOLab/SalmonMicrobialGenomeAtlas_SMGA): Terpenoid backbone biosynthesis
Organism: an organism or community that the file does not name
10 reactions and 6 genes.
The model file names no subsystems; reactions are grouped by the subsystem or pathway that their identifiers have in BiGG, VMH, KEGG or MetaCyc, so a group may be only a fragment of its pathway.

- NADP + 2-C-methyl-D-erythritol4-phosphate ⇌ NADPH + H+ + 1-deoxy-D-xylulose5-phosphate in the cytosol_0. 1-Deoxy-D-xylulose-5-phosphate isomeroreductase (EC 1.1.1.267), encoded by Pseudomonas_E_sp._S3_bc03__testmultiplegenomes.RAST.CDS.1553.
- NADH + H+ + 1-Hydroxy-2-methyl-2-butenyl 4-diphosphate → H2O + NAD + DMAPP in the cytosol_0. 1-hydroxy-2-methyl-2-(E)-butenyl 4-diphosphate reductase (dmpp) (EC 1.17.1.2), encoded by Pseudomonas_E_sp._S3_bc03__testmultiplegenomes.RAST.CDS.3686.
- Isopentenyldiphosphate + DMAPP → PPi + H+ + Geranyldiphosphate in the cytosol_0. Dimethylallyl-diphosphate:isopentenyl-diphosphate (EC 2.5.1.1), encoded by unknown gene.
- Isopentenyldiphosphate + Geranyldiphosphate → PPi + H+ + Farnesyldiphosphate in the cytosol_0. Geranyl-diphosphate:isopentenyl-diphosphate geranyltrans-transferase (EC 2.5.1.10), encoded by Pseudomonas_E_sp._S3_bc03__testmultiplegenomes.RAST.CDS.3521.
- 4 Isopentenyldiphosphate + Farnesyldiphosphate → 4 PPi + 4 H+ + all-trans-Heptaprenyl diphosphate in the cytosol_0. (2E,6E)-farnesyl-diphosphate:isopentenyl-diphosphate farnesyltranstransferase (adding 4 isopentenyl units) (EC 2.5.1.30), encoded by unknown gene.
- CTP + 2-C-methyl-D-erythritol4-phosphate → PPi + 4--cytidine5-diphospho-2-C-methyl-D-erythritol in the cytosol_0. CTP: 2-C-Methyl-D-erythritol 4-phosphate cytidylyltransferase (EC 2.7.7.60), encoded by Pseudomonas_E_sp._S3_bc03__testmultiplegenomes.RAST.CDS.1535.
- ATP + 4--cytidine5-diphospho-2-C-methyl-D-erythritol → ADP + H+ + 2-phospho-4--cytidine5-diphospho-2-C-methyl-D-erythritol in the cytosol_0. ATP 4 Cytidine 5 diphospho 2 C methyl D erythritol 2 phosphotransferase (EC 2.7.1.148), encoded by Pseudomonas_E_sp._S3_bc03__testmultiplegenomes.RAST.CDS.3796.
- 2-phospho-4--cytidine5-diphospho-2-C-methyl-D-erythritol ⇌ CMP + 2-C-methyl-D-erythritol2-4-cyclodiphosphate in the cytosol_0. 2 Phospho 4 cytidine 5 diphospho 2 C methyl D erythritol CMP lyase cyclizing (EC 4.6.1.12), encoded by Pseudomonas_E_sp._S3_bc03__testmultiplegenomes.RAST.CDS.1531.
- NADPH + H+ + 1-Hydroxy-2-methyl-2-butenyl 4-diphosphate → H2O + NADP + Isopentenyldiphosphate in the cytosol_0. isopentenyl-diphosphate:NAD(P)+ oxidoreductase (EC 1.17.1.2), encoded by Pseudomonas_E_sp._S3_bc03__testmultiplegenomes.RAST.CDS.3686.
- trans,trans,cis-Geranylgeranyl diphosphate + 7 Isopentenyldiphosphate → 7 H+ + Bactoprenyl diphosphate + 7 PPi in the cytosol_0. 2E 6E farnesyl diphosphate isopentenyl diphosphate cistransferase adding 8 isopentenyl units (EC 2.5.1.31), encoded by unknown gene.

Genes: Pseudomonas_E_sp._S3_bc03__testmultiplegenomes.RAST.CDS.1553, Pseudomonas_E_sp._S3_bc03__testmultiplegenomes.RAST.CDS.1531, Pseudomonas_E_sp._S3_bc03__testmultiplegenomes.RAST.CDS.3796, Pseudomonas_E_sp._S3_bc03__testmultiplegenomes.RAST.CDS.3686, Pseudomonas_E_sp._S3_bc03__testmultiplegenomes.RAST.CDS.1535, Pseudomonas_E_sp._S3_bc03__testmultiplegenomes.RAST.CDS.3521